Pathway: 2-Oxocarboxylic acid metabolism - Mucilaginibacter cryoferens
KEGG pathway muf01210
Organism: Mucilaginibacter cryoferens (Prokaryotes > Bacteria > Bacteroidota > Mucilaginibacter)
Genes are placed on KEGG's reference pathway by orthology. The organism may not use every step.
Only part of this genome's gene assignments is listed here.
Class: Pathway map

[Reactions]
2-Oxoglutarate => Succinyl-CoA. 2-Oxoglutarate + CoA + NAD+ <=> Succinyl-CoA + CO2 + NADH + H+ (R08549, EC 1.2.1.105). Catalysed by dihydrolipoyl dehydrogenase: lpdA (HDF20_21560), lpdA (HDF20_27390).
2-Oxoadipate => Glutaryl-CoA. 2-Oxoadipate + CoA + NAD+ <=> Glutaryl-CoA + CO2 + NADH + H+ (R01933, EC 1.2.1.-). Catalysed by dihydrolipoyl dehydrogenase: lpdA.
Pyruvate => Acetyl-CoA. Pyruvate + CoA + NAD+ <=> Acetyl-CoA + CO2 + NADH + H+ (R00209, EC 1.2.1.104). Catalysed by dihydrolipoyl dehydrogenase: lpdA.
3-Methyl-2-oxobutanoic acid => 2-Methylpropanoyl-CoA. 3-Methyl-2-oxobutanoic acid + CoA + NAD+ <=> 2-Methylpropanoyl-CoA + CO2 + NADH + H+ (R01210, EC 1.2.1.25). Catalysed by dihydrolipoyl dehydrogenase: lpdA.
(S)-3-Methyl-2-oxopentanoic acid => (S)-2-Methylbutanoyl-CoA. (S)-3-Methyl-2-oxopentanoic acid + CoA + NAD+ <=> (S)-2-Methylbutanoyl-CoA + CO2 + NADH + H+ (R03171, EC 1.2.1.25). Catalysed by dihydrolipoyl dehydrogenase: lpdA.
4-Methyl-2-oxopentanoate => 3-Methylbutanoyl-CoA. 4-Methyl-2-oxopentanoate + CoA + NAD+ <=> 3-Methylbutanoyl-CoA + CO2 + NADH + H+ (R01651, EC 1.2.1.25). Catalysed by dihydrolipoyl dehydrogenase: lpdA.
